NAD metabolism in Streptococcus infantarius subsp. infantarius ATCC BAA-102
Subsystem of AGORA 1.03 Streptococcus infantarius subsp. infantarius ATCC BAA-102, a genome-scale metabolic model of Streptococcus infantarius subsp. infantarius ATCC BAA-102. It holds 15 reactions and 10 genes.

reaction | equation | compartment | EC | gene rule | PMID
ASPO1: L-aspartate oxidase | L-aspartate(1-) + H2O + O2 → Hydrogen peroxide + Ammonium + Oxaloacetate | cytosol | 1.4.3.16, 1.4.3.2 | 471872.6.peg.893 | -
ASPO5: L-aspartate oxidase | L-aspartate(1-) + Fumarate → H+ + Iminoaspartate + Succinate | cytosol | 1.5.99 | - | -
QULNS: quinolinate synthase | Dihydroxyacetone phosphate + Iminoaspartate → 2 H2O + phosphate + quinolinate(2-) | cytosol | 2.5.1.72 | 471872.6.peg.892 | -
NNDPR: Nicotinate-Nucleotide Diphosphorylase (Carboxylating) | 2 H+ + 5-Phospho-alpha-D-ribose 1-diphosphate + quinolinate(2-) → CO2 + Nicotinate D-ribonucleotide + Diphosphate | cytosol | 2.4.2.19 | 471872.6.peg.894 | -
NNATr: Nicotinate-Nucleotide Adenylyltransferase | ATP + H+ + Nicotinate D-ribonucleotide → Deamino-NAD+ + Diphosphate | cytosol | 2.7.7.1, 2.7.7.18 | 471872.6.peg.1760 | -
NADS1: NAD synthase (nh3) | ATP + Deamino-NAD+ + Ammonium → AMP + H+ + NAD+ + Diphosphate | cytosol | 6.3.1.5, 6.3.5.1 | 471872.6.peg.196 | -
NADS2: NAD Synthase (Glutamine-Hydrolysing) | ATP + Deamino-NAD+ + L-glutamine + H2O → AMP + L-glutamate(1-) + H+ + NAD+ + Diphosphate | cytosol | 6.3.5.1 | - | -
ASPO6: L-aspartate oxidase | L-aspartate(1-) + O2 → Hydrogen peroxide + H+ + Iminoaspartate | cytosol | 1.4.3.16 | 471872.6.peg.893 | -
ASPO7: L-aspartate oxidase | L-aspartate(1-) + FMN → Reduced FMN + H+ + Iminoaspartate | cytosol | - | 471872.6.peg.893 | -
NADK: NAD Kinase | ATP + NAD+ → ADP + H+ + NADP+ | cytosol | 2.7.1.23 | 471872.6.peg.971 | -
NADK2: NAD kinase (dTTP) | dTTP + NAD+ → dTDP + H+ + NADP+ | cytosol | 2.7.1.23 | 471872.6.peg.971 | -
PNP: Purine-Nucleoside Phosphorylase | phosphate + N-Ribosylnicotinamide ⇌ H+ + Nicotinamide + alpha-D-Ribose 1-phosphate | cytosol | 2.4.2, 2.4.2.1 | 471872.6.peg.1346 and 471872.6.peg.1349 | -
NNAM: nicotinamidase | H2O + Nicotinamide → Nicotinate + Ammonium | cytosol | 3.5.1.19 | 471872.6.peg.1771 | -
NAPRT: NAPRTase | H+ + Nicotinate + 5-Phospho-alpha-D-ribose 1-diphosphate → Nicotinate D-ribonucleotide + Diphosphate | cytosol | 2.4.2.11 | 471872.6.peg.195 | -
NP1_r: nucleotide phosphatase | H+ + Nicotinate + alpha-D-Ribose 1-phosphate ⇌ Nicotinate D-ribonucleoside + phosphate | cytosol | 2.4.2.1 | 471872.6.peg.1346 and 471872.6.peg.1349 | -